Formation and hydrolysis of cholesterol esters in Homo sapiens
Subsystem of ecModel (SysBioChalmers/EnzymeConstrained_humanModels), a genome-scale metabolic model of Homo sapiens. It holds 126 reactions and 2 genes.

1. HMR_3537
   cholesterol-ester pool => 0.0001 cholesterol-ester-10,13,16,19-docosa + 0.0001 cholesterol-ester-10,13,16-docosa + 0.0001 cholesterol-ester-10-hepta + 0.0001 cholesterol-ester-11,14,17-eico + 0.0001 cholesterol-ester-11,14-eicosa + 0.0001 cholesterol-ester-11-docose + 0.0001 cholesterol-ester-11-eico + 0.0001 cholesterol-ester-12,15,18,21-tetracosa + 0.0001 cholesterol-ester-13,16,19-doco + 0.0001 cholesterol-ester-13,16-docosa + 0.0001 cholesterol-ester-13-docose + 0.0001 cholesterol-ester-13-eicose + 0.0001 cholesterol-ester-13-octade + 0.0001 cholesterol-ester-15-tetra + 0.0041 cholesterol-ester-4,7,10,13,16,19-doco + 0.0001 cholesterol-ester-4,7,10,13,16-docosa + 0.0071 cholesterol-ester-5,8,11,14,17-eico + 0.0001 cholesterol-ester-5,8,11-eico + 0.0001 cholesterol-ester-5-tetra + 0.0001 cholesterol-ester-6,9,12,15,18,21-tetra + 0.0001 cholesterol-ester-6,9,12,15,18-tetraco + 0.0001 cholesterol-ester-6,9,12,15-octa + 0.0001 cholesterol-ester-6,9-octa + 0.0001 cholesterol-ester-7,10,13,16,19-docosa + 0.0001 cholesterol-ester-7,10,13,16-docosa + 0.0406 cholesterol-ester-7-hexa + 0.0001 cholesterol-ester-7-octade + 0.0001 cholesterol-ester-7-tetrade + 0.0001 cholesterol-ester-8,11,14,17-eico + 0.0001 cholesterol-ester-8,11-eico + 0.0001 cholesterol-ester-9,12,15,18,21-tetra + 0.0001 cholesterol-ester-9,12,15,18-tetraco + 0.0001 cholesterol-ester-9-eicose + 0.0001 cholesterol-ester-9-heptade + 0.0001 cholesterol-ester-9-octa + 0.0001 cholesterol-ester-9-tetrade + 0.0518 cholesterol-ester-arach + 0.0001 cholesterol-ester-cis-vac + 0.005 cholesterol-ester-dihomo-gamma + 0.0001 cholesterol-ester-docosa + 0.0001 cholesterol-ester-eico + 0.0001 cholesterol-ester-gamma-lin + 0.0001 cholesterol-ester-heneico + 0.0001 cholesterol-ester-hepta + 0.0001 cholesterol-ester-hexacosa + 0.0001 cholesterol-ester-hexecose + 0.0001 cholesterol-ester-laur + 0.5254 cholesterol-ester-lin + 0.0061 cholesterol-ester-linolen + 0.0081 cholesterol-ester-myrist + 0.0001 cholesterol-ester-nanode + 0.1958 cholesterol-ester-ol + 0.138 cholesterol-ester-palm + 0.0001 cholesterol-ester-palmn + 0.0001 cholesterol-ester-penta + 0.0132 cholesterol-ester-stea + 0.0001 cholesterol-ester-tetraco + 0.0001 cholesterol-ester-trico + 0.0001 cholesterol-ester-tridec  (lysosome)

2. (No1) (HMR_3581No1)
   cholesterol-ester-4,7,10,13,16,19-doco [lysosome] + H2O [lysosome] + 6.7022e-07 prot_P38571 [extracellular] => cholesterol [lysosome] + DHA [lysosome] + H+ [lysosome]
   Genes: LIPA

3. (No1) (HMR_3577No1)
   cholesterol-ester-5,8,11,14,17-eico [lysosome] + H2O [lysosome] + 6.7022e-07 prot_P38571 [extracellular] => cholesterol [lysosome] + EPA [lysosome] + H+ [lysosome]
   Genes: LIPA

4. (No1) (HMR_3546No1)
   cholesterol-ester-7-hexa [lysosome] + H2O [lysosome] + 6.7022e-07 prot_P38571 [extracellular] => 7-palmitoleic acid [lysosome] + cholesterol [lysosome] + H+ [lysosome]
   Genes: LIPA

5. (No1) (HMR_3589No1)
   cholesterol-ester-arach [lysosome] + H2O [lysosome] + 6.7022e-07 prot_P38571 [extracellular] => arachidonate [lysosome] + cholesterol [lysosome] + H+ [lysosome]
   Genes: LIPA

6. (No1) (HMR_3588No1)
   cholesterol-ester-dihomo-gamma [lysosome] + H2O [lysosome] + 6.7022e-07 prot_P38571 [extracellular] => cholesterol [lysosome] + dihomo-gamma-linolenate [lysosome] + H+ [lysosome]
   Genes: LIPA

7. (No1) (HMR_3586No1)
   cholesterol-ester-lin [lysosome] + H2O [lysosome] + 6.7022e-07 prot_P38571 [extracellular] => cholesterol [lysosome] + H+ [lysosome] + linoleate [lysosome]
   Genes: LIPA

8. (No1) (HMR_3574No1)
   cholesterol-ester-linolen [lysosome] + H2O [lysosome] + 6.7022e-07 prot_P38571 [extracellular] => cholesterol [lysosome] + H+ [lysosome] + linolenate [lysosome]
   Genes: LIPA

9. (No1) (HMR_3540No1)
   cholesterol-ester-myrist [lysosome] + H2O [lysosome] + 6.7022e-07 prot_P38571 [extracellular] => cholesterol [lysosome] + H+ [lysosome] + myristic acid [lysosome]
   Genes: LIPA

10. (No1) (HMR_3552No1)
   cholesterol-ester-ol [lysosome] + H2O [lysosome] + 6.7022e-07 prot_P38571 [extracellular] => cholesterol [lysosome] + H+ [lysosome] + oleate [lysosome]
   Genes: LIPA

11. (No1) (HMR_3545No1)
   cholesterol-ester-palm [lysosome] + H2O [lysosome] + 6.7022e-07 prot_P38571 [extracellular] => cholesterol [lysosome] + H+ [lysosome] + palmitate [lysosome]
   Genes: LIPA

12. (No1) (HMR_3551No1)
   cholesterol-ester-stea [lysosome] + H2O [lysosome] + 6.7022e-07 prot_P38571 [extracellular] => cholesterol [lysosome] + H+ [lysosome] + stearate [lysosome]
   Genes: LIPA

13. (No1) (HMR_3625No1)
   cholesterol [endoplasmic reticulum] + lauroyl-CoA [endoplasmic reticulum] + 2.69e-08 prot_P35610 [extracellular] => cholesterol-ester-laur [endoplasmic reticulum] + CoA [endoplasmic reticulum]
   Genes: SOAT1

14. (No1) (HMR_3684No1)
   cholesterol-ester-laur [endoplasmic reticulum] + H2O [endoplasmic reticulum] + 6.7022e-07 prot_P38571 [extracellular] => cholesterol [endoplasmic reticulum] + H+ [endoplasmic reticulum] + lauric acid [endoplasmic reticulum]
   Genes: LIPA

15. (No1) (HMR_3626No1)
   cholesterol [endoplasmic reticulum] + tridecanoyl-CoA [endoplasmic reticulum] + 2.69e-08 prot_P35610 [extracellular] => cholesterol-ester-tridec [endoplasmic reticulum] + CoA [endoplasmic reticulum]
   Genes: SOAT1

16. (No1) (HMR_3685No1)
   cholesterol-ester-tridec [endoplasmic reticulum] + H2O [endoplasmic reticulum] + 6.7022e-07 prot_P38571 [extracellular] => cholesterol [endoplasmic reticulum] + H+ [endoplasmic reticulum] + tridecylic acid [endoplasmic reticulum]
   Genes: LIPA

17. (No1) (HMR_3627No1)
   cholesterol [endoplasmic reticulum] + myristoyl-CoA [endoplasmic reticulum] + 2.69e-08 prot_P35610 [extracellular] => cholesterol-ester-myrist [endoplasmic reticulum] + CoA [endoplasmic reticulum]
   Genes: SOAT1

18. (No1) (HMR_3686No1)
   cholesterol-ester-myrist [endoplasmic reticulum] + H2O [endoplasmic reticulum] + 6.7022e-07 prot_P38571 [extracellular] => cholesterol [endoplasmic reticulum] + H+ [endoplasmic reticulum] + myristic acid [endoplasmic reticulum]
   Genes: LIPA

19. (No1) (HMR_3628No1)
   (9E)-tetradecenoyl-CoA [endoplasmic reticulum] + cholesterol [endoplasmic reticulum] + 2.69e-08 prot_P35610 [extracellular] => cholesterol-ester-9-tetrade [endoplasmic reticulum] + CoA [endoplasmic reticulum]
   Genes: SOAT1

20. (No1) (HMR_3687No1)
   cholesterol-ester-9-tetrade [endoplasmic reticulum] + H2O [endoplasmic reticulum] + 6.7022e-07 prot_P38571 [extracellular] => (9E)-tetradecenoic acid [endoplasmic reticulum] + cholesterol [endoplasmic reticulum] + H+ [endoplasmic reticulum]
   Genes: LIPA

21. (No1) (HMR_3629No1)
   (7Z)-tetradecenoyl-CoA [endoplasmic reticulum] + cholesterol [endoplasmic reticulum] + 2.69e-08 prot_P35610 [extracellular] => cholesterol-ester-7-tetrade [endoplasmic reticulum] + CoA [endoplasmic reticulum]
   Genes: SOAT1

22. (No1) (HMR_3688No1)
   cholesterol-ester-7-tetrade [endoplasmic reticulum] + H2O [endoplasmic reticulum] + 6.7022e-07 prot_P38571 [extracellular] => (7Z)-tetradecenoic acid [endoplasmic reticulum] + cholesterol [endoplasmic reticulum] + H+ [endoplasmic reticulum]
   Genes: LIPA

23. (No1) (HMR_3630No1)
   5-tetradecenoyl-CoA [endoplasmic reticulum] + cholesterol [endoplasmic reticulum] + 2.69e-08 prot_P35610 [extracellular] => cholesterol-ester-5-tetra [endoplasmic reticulum] + CoA [endoplasmic reticulum]
   Genes: SOAT1

24. (No1) (HMR_3689No1)
   cholesterol-ester-5-tetra [endoplasmic reticulum] + H2O [endoplasmic reticulum] + 6.7022e-07 prot_P38571 [extracellular] => cholesterol [endoplasmic reticulum] + H+ [endoplasmic reticulum] + physeteric acid [endoplasmic reticulum]
   Genes: LIPA

25. (No1) (HMR_3631No1)
   cholesterol [endoplasmic reticulum] + pentadecanoyl-CoA [endoplasmic reticulum] + 2.69e-08 prot_P35610 [extracellular] => cholesterol-ester-penta [endoplasmic reticulum] + CoA [endoplasmic reticulum]
   Genes: SOAT1

26. (No1) (HMR_3690No1)
   cholesterol-ester-penta [endoplasmic reticulum] + H2O [endoplasmic reticulum] + 6.7022e-07 prot_P38571 [extracellular] => cholesterol [endoplasmic reticulum] + H+ [endoplasmic reticulum] + pentadecylic acid [endoplasmic reticulum]
   Genes: LIPA

27. (No1) (HMR_3632No1)
   cholesterol [endoplasmic reticulum] + palmitoyl-CoA [endoplasmic reticulum] + 2.69e-08 prot_P35610 [extracellular] => cholesterol-ester-palm [endoplasmic reticulum] + CoA [endoplasmic reticulum]
   Genes: SOAT1

28. (No1) (HMR_3691No1)
   cholesterol-ester-palm [endoplasmic reticulum] + H2O [endoplasmic reticulum] + 6.7022e-07 prot_P38571 [extracellular] => cholesterol [endoplasmic reticulum] + H+ [endoplasmic reticulum] + palmitate [endoplasmic reticulum]
   Genes: LIPA

29. (No1) (HMR_3633No1)
   7-hexadecenoyl-CoA [endoplasmic reticulum] + cholesterol [endoplasmic reticulum] + 2.69e-08 prot_P35610 [extracellular] => cholesterol-ester-7-hexa [endoplasmic reticulum] + CoA [endoplasmic reticulum]
   Genes: SOAT1

30. (No1) (HMR_3692No1)
   cholesterol-ester-7-hexa [endoplasmic reticulum] + H2O [endoplasmic reticulum] + 6.7022e-07 prot_P38571 [extracellular] => 7-palmitoleic acid [endoplasmic reticulum] + cholesterol [endoplasmic reticulum] + H+ [endoplasmic reticulum]
   Genes: LIPA

31. (No1) (HMR_3634No1)
   cholesterol [endoplasmic reticulum] + palmitoleoyl-CoA [endoplasmic reticulum] + 2.69e-08 prot_P35610 [extracellular] => cholesterol-ester-palmn [endoplasmic reticulum] + CoA [endoplasmic reticulum]
   Genes: SOAT1

32. (No1) (HMR_3693No1)
   cholesterol-ester-palmn [endoplasmic reticulum] + H2O [endoplasmic reticulum] + 6.7022e-07 prot_P38571 [extracellular] => cholesterol [endoplasmic reticulum] + palmitolate [endoplasmic reticulum]
   Genes: LIPA

33. (No1) (HMR_3635No1)
   cholesterol [endoplasmic reticulum] + heptadecanoyl-CoA [endoplasmic reticulum] + 2.69e-08 prot_P35610 [extracellular] => cholesterol-ester-hepta [endoplasmic reticulum] + CoA [endoplasmic reticulum]
   Genes: SOAT1

34. (No1) (HMR_3694No1)
   cholesterol-ester-hepta [endoplasmic reticulum] + H2O [endoplasmic reticulum] + 6.7022e-07 prot_P38571 [extracellular] => cholesterol [endoplasmic reticulum] + H+ [endoplasmic reticulum] + margaric acid [endoplasmic reticulum]
   Genes: LIPA

35. (No1) (HMR_3636No1)
   (10Z)-heptadecenoyl-CoA [endoplasmic reticulum] + cholesterol [endoplasmic reticulum] + 2.69e-08 prot_P35610 [extracellular] => cholesterol-ester-10-hepta [endoplasmic reticulum] + CoA [endoplasmic reticulum]
   Genes: SOAT1

36. (No1) (HMR_3695No1)
   cholesterol-ester-10-hepta [endoplasmic reticulum] + H2O [endoplasmic reticulum] + 6.7022e-07 prot_P38571 [extracellular] => (10Z)-heptadecenoic acid [endoplasmic reticulum] + cholesterol [endoplasmic reticulum] + H+ [endoplasmic reticulum]
   Genes: LIPA

37. (No1) (HMR_3637No1)
   9-heptadecenoyl-CoA [endoplasmic reticulum] + cholesterol [endoplasmic reticulum] + 2.69e-08 prot_P35610 [extracellular] => cholesterol-ester-9-heptade [endoplasmic reticulum] + CoA [endoplasmic reticulum]
   Genes: SOAT1

38. (No1) (HMR_3696No1)
   cholesterol-ester-9-heptade [endoplasmic reticulum] + H2O [endoplasmic reticulum] + 6.7022e-07 prot_P38571 [extracellular] => 9-heptadecylenic acid [endoplasmic reticulum] + cholesterol [endoplasmic reticulum] + H+ [endoplasmic reticulum]
   Genes: LIPA

39. (No1) (HMR_3638No1)
   cholesterol [endoplasmic reticulum] + stearoyl-CoA [endoplasmic reticulum] + 2.69e-08 prot_P35610 [extracellular] => cholesterol-ester-stea [endoplasmic reticulum] + CoA [endoplasmic reticulum]
   Genes: SOAT1

40. (No1) (HMR_3697No1)
   cholesterol-ester-stea [endoplasmic reticulum] + H2O [endoplasmic reticulum] + 6.7022e-07 prot_P38571 [extracellular] => cholesterol [endoplasmic reticulum] + H+ [endoplasmic reticulum] + stearate [endoplasmic reticulum]
   Genes: LIPA

41. (No1) (HMR_3639No1)
   (13Z)-octadecenoyl-CoA [endoplasmic reticulum] + cholesterol [endoplasmic reticulum] + 2.69e-08 prot_P35610 [extracellular] => cholesterol-ester-13-octade [endoplasmic reticulum] + CoA [endoplasmic reticulum]
   Genes: SOAT1

42. (No1) (HMR_3698No1)
   cholesterol-ester-13-octade [endoplasmic reticulum] + H2O [endoplasmic reticulum] + 6.7022e-07 prot_P38571 [extracellular] => (13Z)-octadecenoic acid [endoplasmic reticulum] + cholesterol [endoplasmic reticulum] + H+ [endoplasmic reticulum]
   Genes: LIPA

43. (No1) (HMR_3640No1)
   cholesterol [endoplasmic reticulum] + cis-vaccenoyl-CoA [endoplasmic reticulum] + 2.69e-08 prot_P35610 [extracellular] => cholesterol-ester-cis-vac [endoplasmic reticulum] + CoA [endoplasmic reticulum]
   Genes: SOAT1

44. (No1) (HMR_3699No1)
   cholesterol-ester-cis-vac [endoplasmic reticulum] + H2O [endoplasmic reticulum] + 6.7022e-07 prot_P38571 [extracellular] => cholesterol [endoplasmic reticulum] + cis-vaccenic acid [endoplasmic reticulum] + H+ [endoplasmic reticulum]
   Genes: LIPA

45. (No1) (HMR_3641No1)
   cholesterol [endoplasmic reticulum] + oleoyl-CoA [endoplasmic reticulum] + 2.69e-08 prot_P35610 [extracellular] => cholesterol-ester-ol [endoplasmic reticulum] + CoA [endoplasmic reticulum]
   Genes: SOAT1

46. (No1) (HMR_3700No1)
   cholesterol-ester-ol [endoplasmic reticulum] + H2O [endoplasmic reticulum] + 6.7022e-07 prot_P38571 [extracellular] => cholesterol [endoplasmic reticulum] + H+ [endoplasmic reticulum] + oleate [endoplasmic reticulum]
   Genes: LIPA

47. (No1) (HMR_3642No1)
   (9E)-octadecenoyl-CoA [endoplasmic reticulum] + cholesterol [endoplasmic reticulum] + 2.69e-08 prot_P35610 [extracellular] => cholesterol-ester-9-octa [endoplasmic reticulum] + CoA [endoplasmic reticulum]
   Genes: SOAT1

48. (No1) (HMR_3701No1)
   cholesterol-ester-9-octa [endoplasmic reticulum] + H2O [endoplasmic reticulum] + 6.7022e-07 prot_P38571 [extracellular] => cholesterol [endoplasmic reticulum] + elaidate [endoplasmic reticulum] + H+ [endoplasmic reticulum]
   Genes: LIPA

49. (No1) (HMR_3643No1)
   (7Z)-octadecenoyl-CoA [endoplasmic reticulum] + cholesterol [endoplasmic reticulum] + 2.69e-08 prot_P35610 [extracellular] => cholesterol-ester-7-octade [endoplasmic reticulum] + CoA [endoplasmic reticulum]
   Genes: SOAT1

50. (No1) (HMR_3644No1)
   (6Z,9Z)-octadecadienoyl-CoA [endoplasmic reticulum] + cholesterol [endoplasmic reticulum] + 2.69e-08 prot_P35610 [extracellular] => cholesterol-ester-6,9-octa [endoplasmic reticulum] + CoA [endoplasmic reticulum]
   Genes: SOAT1

51. (No1) (HMR_3703No1)
   cholesterol-ester-6,9-octa [endoplasmic reticulum] + H2O [endoplasmic reticulum] + 6.7022e-07 prot_P38571 [extracellular] => (6Z,9Z)-octadecadienoic acid [endoplasmic reticulum] + cholesterol [endoplasmic reticulum] + H+ [endoplasmic reticulum]
   Genes: LIPA

52. (No1) (HMR_3645No1)
   cholesterol [endoplasmic reticulum] + nonadecanoyl-CoA [endoplasmic reticulum] + 2.69e-08 prot_P35610 [extracellular] => cholesterol-ester-nanode [endoplasmic reticulum] + CoA [endoplasmic reticulum]
   Genes: SOAT1

53. (No1) (HMR_3704No1)
   cholesterol-ester-nanode [endoplasmic reticulum] + H2O [endoplasmic reticulum] + 6.7022e-07 prot_P38571 [extracellular] => cholesterol [endoplasmic reticulum] + H+ [endoplasmic reticulum] + nonadecylic acid [endoplasmic reticulum]
   Genes: LIPA

54. (No1) (HMR_3646No1)
   cholesterol [endoplasmic reticulum] + eicosanoyl-CoA [endoplasmic reticulum] + 2.69e-08 prot_P35610 [extracellular] => cholesterol-ester-eico [endoplasmic reticulum] + CoA [endoplasmic reticulum]
   Genes: SOAT1

55. (No1) (HMR_3705No1)
   cholesterol-ester-eico [endoplasmic reticulum] + H2O [endoplasmic reticulum] + 6.7022e-07 prot_P38571 [extracellular] => cholesterol [endoplasmic reticulum] + eicosanoate [endoplasmic reticulum] + H+ [endoplasmic reticulum]
   Genes: LIPA

56. (No1) (HMR_3647No1)
   (13Z)-eicosenoyl-CoA [endoplasmic reticulum] + cholesterol [endoplasmic reticulum] + 2.69e-08 prot_P35610 [extracellular] => cholesterol-ester-13-eicose [endoplasmic reticulum] + CoA [endoplasmic reticulum]
   Genes: SOAT1

57. (No1) (HMR_3706No1)
   cholesterol-ester-13-eicose [endoplasmic reticulum] + H2O [endoplasmic reticulum] + 6.7022e-07 prot_P38571 [extracellular] => (13Z)-eicosenoic acid [endoplasmic reticulum] + cholesterol [endoplasmic reticulum] + H+ [endoplasmic reticulum]
   Genes: LIPA

58. (No1) (HMR_3648No1)
   (11Z)-eicosenoyl-CoA [endoplasmic reticulum] + cholesterol [endoplasmic reticulum] + 2.69e-08 prot_P35610 [extracellular] => cholesterol-ester-11-eico [endoplasmic reticulum] + CoA [endoplasmic reticulum]
   Genes: SOAT1

59. (No1) (HMR_3707No1)
   cholesterol-ester-11-eico [endoplasmic reticulum] + H2O [endoplasmic reticulum] + 6.7022e-07 prot_P38571 [extracellular] => cholesterol [endoplasmic reticulum] + cis-gondoic acid [endoplasmic reticulum]
   Genes: LIPA

60. (No1) (HMR_3649No1)
   9-eicosenoyl-CoA [endoplasmic reticulum] + cholesterol [endoplasmic reticulum] + 2.69e-08 prot_P35610 [extracellular] => cholesterol-ester-9-eicose [endoplasmic reticulum] + CoA [endoplasmic reticulum]
   Genes: SOAT1

61. (No1) (HMR_3708No1)
   cholesterol-ester-9-eicose [endoplasmic reticulum] + H2O [endoplasmic reticulum] + 6.7022e-07 prot_P38571 [extracellular] => 9-eicosenoic acid [endoplasmic reticulum] + cholesterol [endoplasmic reticulum] + H+ [endoplasmic reticulum]
   Genes: LIPA

62. (No1) (HMR_3650No1)
   (8Z,11Z)-eicosadienoyl-CoA [endoplasmic reticulum] + cholesterol [endoplasmic reticulum] + 2.69e-08 prot_P35610 [extracellular] => cholesterol-ester-8,11-eico [endoplasmic reticulum] + CoA [endoplasmic reticulum]
   Genes: SOAT1

63. (No1) (HMR_3709No1)
   cholesterol-ester-8,11-eico [endoplasmic reticulum] + H2O [endoplasmic reticulum] + 6.7022e-07 prot_P38571 [extracellular] => 8,11-eicosadienoic acid [endoplasmic reticulum] + cholesterol [endoplasmic reticulum] + H+ [endoplasmic reticulum]
   Genes: LIPA

64. (No1) (HMR_3651No1)
   (5Z,8Z,11Z)-eicosatrienoyl-CoA [endoplasmic reticulum] + cholesterol [endoplasmic reticulum] + 2.69e-08 prot_P35610 [extracellular] => cholesterol-ester-5,8,11-eico [endoplasmic reticulum] + CoA [endoplasmic reticulum]
   Genes: SOAT1

65. (No1) (HMR_3710No1)
   cholesterol-ester-5,8,11-eico [endoplasmic reticulum] + H2O [endoplasmic reticulum] + 6.7022e-07 prot_P38571 [extracellular] => cholesterol [endoplasmic reticulum] + mead acid [endoplasmic reticulum]
   Genes: LIPA

66. (No1) (HMR_3652No1)
   cholesterol [endoplasmic reticulum] + heneicosanoyl-CoA [endoplasmic reticulum] + 2.69e-08 prot_P35610 [extracellular] => cholesterol-ester-heneico [endoplasmic reticulum] + CoA [endoplasmic reticulum]
   Genes: SOAT1

67. (No1) (HMR_3711No1)
   cholesterol-ester-heneico [endoplasmic reticulum] + H2O [endoplasmic reticulum] + 6.7022e-07 prot_P38571 [extracellular] => cholesterol [endoplasmic reticulum] + H+ [endoplasmic reticulum] + henicosanoic acid [endoplasmic reticulum]
   Genes: LIPA

68. (No1) (HMR_3653No1)
   cholesterol [endoplasmic reticulum] + docosanoyl-CoA [endoplasmic reticulum] + 2.69e-08 prot_P35610 [extracellular] => cholesterol-ester-docosa [endoplasmic reticulum] + CoA [endoplasmic reticulum]
   Genes: SOAT1

69. (No1) (HMR_3712No1)
   cholesterol-ester-docosa [endoplasmic reticulum] + H2O [endoplasmic reticulum] + 6.7022e-07 prot_P38571 [extracellular] => behenic acid [endoplasmic reticulum] + cholesterol [endoplasmic reticulum] + H+ [endoplasmic reticulum]
   Genes: LIPA

70. (No1) (HMR_3654No1)
   (13Z)-docosenoyl-CoA [endoplasmic reticulum] + cholesterol [endoplasmic reticulum] + 2.69e-08 prot_P35610 [extracellular] => cholesterol-ester-13-docose [endoplasmic reticulum] + CoA [endoplasmic reticulum]
   Genes: SOAT1

71. (No1) (HMR_3713No1)
   cholesterol-ester-13-docose [endoplasmic reticulum] + H2O [endoplasmic reticulum] + 6.7022e-07 prot_P38571 [extracellular] => cholesterol [endoplasmic reticulum] + cis-erucic acid [endoplasmic reticulum] + H+ [endoplasmic reticulum]
   Genes: LIPA

72. (No1) (HMR_3655No1)
   (11Z)-docosenoyl-CoA [endoplasmic reticulum] + cholesterol [endoplasmic reticulum] + 2.69e-08 prot_P35610 [extracellular] => cholesterol-ester-11-docose [endoplasmic reticulum] + CoA [endoplasmic reticulum]
   Genes: SOAT1

73. (No1) (HMR_3714No1)
   cholesterol-ester-11-docose [endoplasmic reticulum] + H2O [endoplasmic reticulum] + 6.7022e-07 prot_P38571 [extracellular] => cholesterol [endoplasmic reticulum] + cis-cetoleic acid [endoplasmic reticulum] + H+ [endoplasmic reticulum]
   Genes: LIPA

74. (No1) (HMR_3656No1)
   cholesterol [endoplasmic reticulum] + tricosanoyl-CoA [endoplasmic reticulum] + 2.69e-08 prot_P35610 [extracellular] => cholesterol-ester-trico [endoplasmic reticulum] + CoA [endoplasmic reticulum]
   Genes: SOAT1

75. (No1) (HMR_3715No1)
   cholesterol-ester-trico [endoplasmic reticulum] + H2O [endoplasmic reticulum] + 6.7022e-07 prot_P38571 [extracellular] => cholesterol [endoplasmic reticulum] + H+ [endoplasmic reticulum] + tricosanoic acid [endoplasmic reticulum]
   Genes: LIPA

76. (No1) (HMR_3657No1)
   cholesterol [endoplasmic reticulum] + tetracosanoyl-CoA [endoplasmic reticulum] + 2.69e-08 prot_P35610 [extracellular] => cholesterol-ester-tetraco [endoplasmic reticulum] + CoA [endoplasmic reticulum]
   Genes: SOAT1

77. (No1) (HMR_3716No1)
   cholesterol-ester-tetraco [endoplasmic reticulum] + H2O [endoplasmic reticulum] + 6.7022e-07 prot_P38571 [extracellular] => cholesterol [endoplasmic reticulum] + H+ [endoplasmic reticulum] + lignocerate [endoplasmic reticulum]
   Genes: LIPA

78. (No1) (HMR_3658No1)
   (15Z)-tetracosenoyl-CoA [endoplasmic reticulum] + cholesterol [endoplasmic reticulum] + 2.69e-08 prot_P35610 [extracellular] => cholesterol-ester-15-tetra [endoplasmic reticulum] + CoA [endoplasmic reticulum]
   Genes: SOAT1

79. (No1) (HMR_3717No1)
   cholesterol-ester-15-tetra [endoplasmic reticulum] + H2O [endoplasmic reticulum] + 6.7022e-07 prot_P38571 [extracellular] => cholesterol [endoplasmic reticulum] + H+ [endoplasmic reticulum] + nervonic acid [endoplasmic reticulum]
   Genes: LIPA

80. (No1) (HMR_3659No1)
   cholesterol [endoplasmic reticulum] + hexacosanoyl-CoA [endoplasmic reticulum] + 2.69e-08 prot_P35610 [extracellular] => cholesterol-ester-hexacosa [endoplasmic reticulum] + CoA [endoplasmic reticulum]
   Genes: SOAT1

81. (No1) (HMR_3718No1)
   cholesterol-ester-hexacosa [endoplasmic reticulum] + H2O [endoplasmic reticulum] + 6.7022e-07 prot_P38571 [extracellular] => cerotic acid [endoplasmic reticulum] + cholesterol [endoplasmic reticulum] + H+ [endoplasmic reticulum]
   Genes: LIPA

82. (No1) (HMR_3660No1)
   cholesterol [endoplasmic reticulum] + hexacosenoyl-CoA [endoplasmic reticulum] + 2.69e-08 prot_P35610 [extracellular] => cholesterol-ester-hexecose [endoplasmic reticulum] + CoA [endoplasmic reticulum]
   Genes: SOAT1

83. (No1) (HMR_3719No1)
   cholesterol-ester-hexecose [endoplasmic reticulum] + H2O [endoplasmic reticulum] + 6.7022e-07 prot_P38571 [extracellular] => cholesterol [endoplasmic reticulum] + H+ [endoplasmic reticulum] + ximenic acid [endoplasmic reticulum]
   Genes: LIPA

84. (No1) (HMR_3661No1)
   cholesterol [endoplasmic reticulum] + linolenoyl-CoA [endoplasmic reticulum] + 2.69e-08 prot_P35610 [extracellular] => cholesterol-ester-linolen [endoplasmic reticulum] + CoA [endoplasmic reticulum]
   Genes: SOAT1

85. (No1) (HMR_3720No1)
   cholesterol-ester-linolen [endoplasmic reticulum] + H2O [endoplasmic reticulum] + 6.7022e-07 prot_P38571 [extracellular] => cholesterol [endoplasmic reticulum] + H+ [endoplasmic reticulum] + linolenate [endoplasmic reticulum]
   Genes: LIPA

86. (No1) (HMR_3662No1)
   (6Z,9Z,12Z,15Z)-octadecatetraenoyl-CoA [endoplasmic reticulum] + cholesterol [endoplasmic reticulum] + 2.69e-08 prot_P35610 [extracellular] => cholesterol-ester-6,9,12,15-octa [endoplasmic reticulum] + CoA [endoplasmic reticulum]
   Genes: SOAT1

87. (No1) (HMR_3721No1)
   cholesterol-ester-6,9,12,15-octa [endoplasmic reticulum] + H2O [endoplasmic reticulum] + 6.7022e-07 prot_P38571 [extracellular] => cholesterol [endoplasmic reticulum] + H+ [endoplasmic reticulum] + stearidonic acid [endoplasmic reticulum]
   Genes: LIPA

88. (No1) (HMR_3663No1)
   (8Z,11Z,14Z,17Z)-eicosatetraenoyl-CoA [endoplasmic reticulum] + cholesterol [endoplasmic reticulum] + 2.69e-08 prot_P35610 [extracellular] => cholesterol-ester-8,11,14,17-eico [endoplasmic reticulum] + CoA [endoplasmic reticulum]
   Genes: SOAT1

89. (No1) (HMR_3722No1)
   cholesterol-ester-8,11,14,17-eico [endoplasmic reticulum] + H2O [endoplasmic reticulum] + 6.7022e-07 prot_P38571 [extracellular] => cholesterol [endoplasmic reticulum] + H+ [endoplasmic reticulum] + omega-3-arachidonic acid [endoplasmic reticulum]
   Genes: LIPA

90. (No1) (HMR_3664No1)
   (5Z,8Z,11Z,14Z,17Z)-eicosapentaenoyl-CoA [endoplasmic reticulum] + cholesterol [endoplasmic reticulum] + 2.69e-08 prot_P35610 [extracellular] => cholesterol-ester-5,8,11,14,17-eico [endoplasmic reticulum] + CoA [endoplasmic reticulum]
   Genes: SOAT1

91. (No1) (HMR_3723No1)
   cholesterol-ester-5,8,11,14,17-eico [endoplasmic reticulum] + H2O [endoplasmic reticulum] + 6.7022e-07 prot_P38571 [extracellular] => cholesterol [endoplasmic reticulum] + EPA [endoplasmic reticulum] + H+ [endoplasmic reticulum]
   Genes: LIPA

92. (No1) (HMR_3665No1)
   (7Z,10Z,13Z,16Z,19Z)-docosapentaenoyl-CoA [endoplasmic reticulum] + cholesterol [endoplasmic reticulum] + 2.69e-08 prot_P35610 [extracellular] => cholesterol-ester-7,10,13,16,19-docosa [endoplasmic reticulum] + CoA [endoplasmic reticulum]
   Genes: SOAT1

93. (No1) (HMR_3724No1)
   cholesterol-ester-7,10,13,16,19-docosa [endoplasmic reticulum] + H2O [endoplasmic reticulum] + 6.7022e-07 prot_P38571 [extracellular] => cholesterol [endoplasmic reticulum] + DPA [endoplasmic reticulum] + H+ [endoplasmic reticulum]
   Genes: LIPA

94. (No1) (HMR_3666No1)
   (9Z,12Z,15Z,18Z,21Z)-tetracosapentaenoyl-CoA [endoplasmic reticulum] + cholesterol [endoplasmic reticulum] + 2.69e-08 prot_P35610 [extracellular] => cholesterol-ester-9,12,15,18,21-tetra [endoplasmic reticulum] + CoA [endoplasmic reticulum]
   Genes: SOAT1

95. (No1) (HMR_3725No1)
   cholesterol-ester-9,12,15,18,21-tetra [endoplasmic reticulum] + H2O [endoplasmic reticulum] + 6.7022e-07 prot_P38571 [extracellular] => (9Z,12Z,15Z,18Z,21Z)-TPA [endoplasmic reticulum] + cholesterol [endoplasmic reticulum] + H+ [endoplasmic reticulum]
   Genes: LIPA

96. (No1) (HMR_3667No1)
   (6Z,9Z,12Z,15Z,18Z,21Z)-tetracosahexaenoyl-CoA [endoplasmic reticulum] + cholesterol [endoplasmic reticulum] + 2.69e-08 prot_P35610 [extracellular] => cholesterol-ester-6,9,12,15,18,21-tetra [endoplasmic reticulum] + CoA [endoplasmic reticulum]
   Genes: SOAT1

97. (No1) (HMR_3726No1)
   cholesterol-ester-6,9,12,15,18,21-tetra [endoplasmic reticulum] + H2O [endoplasmic reticulum] + 6.7022e-07 prot_P38571 [extracellular] => (6Z,9Z,12Z,15Z,18Z,21Z)-THA [endoplasmic reticulum] + cholesterol [endoplasmic reticulum] + H+ [endoplasmic reticulum]
   Genes: LIPA

98. (No1) (HMR_3668No1)
   (4Z,7Z,10Z,13Z,16Z,19Z)-docosahexaenoyl-CoA [endoplasmic reticulum] + cholesterol [endoplasmic reticulum] + 2.69e-08 prot_P35610 [extracellular] => cholesterol-ester-4,7,10,13,16,19-doco [endoplasmic reticulum] + CoA [endoplasmic reticulum]
   Genes: SOAT1

99. (No1) (HMR_3727No1)
   cholesterol-ester-4,7,10,13,16,19-doco [endoplasmic reticulum] + H2O [endoplasmic reticulum] + 6.7022e-07 prot_P38571 [extracellular] => cholesterol [endoplasmic reticulum] + DHA [endoplasmic reticulum] + H+ [endoplasmic reticulum]
   Genes: LIPA

100. (No1) (HMR_3669No1)
   (11Z,14Z,17Z)-eicosatrienoyl-CoA [endoplasmic reticulum] + cholesterol [endoplasmic reticulum] + 2.69e-08 prot_P35610 [extracellular] => cholesterol-ester-11,14,17-eico [endoplasmic reticulum] + CoA [endoplasmic reticulum]
   Genes: SOAT1

101. (No1) (HMR_3728No1)
   cholesterol-ester-11,14,17-eico [endoplasmic reticulum] + H2O [endoplasmic reticulum] + 6.7022e-07 prot_P38571 [extracellular] => (11Z,14Z,17Z)-eicosatrienoic acid [endoplasmic reticulum] + cholesterol [endoplasmic reticulum] + H+ [endoplasmic reticulum]
   Genes: LIPA

102. (No1) (HMR_3670No1)
   13,16,19-docosatrienoyl-CoA [endoplasmic reticulum] + cholesterol [endoplasmic reticulum] + 2.69e-08 prot_P35610 [extracellular] => cholesterol-ester-13,16,19-doco [endoplasmic reticulum] + CoA [endoplasmic reticulum]
   Genes: SOAT1

103. (No1) (HMR_3729No1)
   cholesterol-ester-13,16,19-doco [endoplasmic reticulum] + H2O [endoplasmic reticulum] + 6.7022e-07 prot_P38571 [extracellular] => 13,16,19-docosatrienoic acid [endoplasmic reticulum] + cholesterol [endoplasmic reticulum] + H+ [endoplasmic reticulum]
   Genes: LIPA

104. (No1) (HMR_3671No1)
   10,13,16,19-docosatetraenoyl-CoA [endoplasmic reticulum] + cholesterol [endoplasmic reticulum] + 2.69e-08 prot_P35610 [extracellular] => cholesterol-ester-10,13,16,19-docosa [endoplasmic reticulum] + CoA [endoplasmic reticulum]
   Genes: SOAT1

105. (No1) (HMR_3672No1)
   12,15,18,21-tetracosatetraenoyl-CoA [endoplasmic reticulum] + cholesterol [endoplasmic reticulum] + 2.69e-08 prot_P35610 [extracellular] => cholesterol-ester-12,15,18,21-tetracosa [endoplasmic reticulum] + CoA [endoplasmic reticulum]
   Genes: SOAT1

106. (No1) (HMR_3673No1)
   cholesterol [endoplasmic reticulum] + linoleoyl-CoA [endoplasmic reticulum] + 2.69e-08 prot_P35610 [extracellular] => cholesterol-ester-lin [endoplasmic reticulum] + CoA [endoplasmic reticulum]
   Genes: SOAT1

107. (No1) (HMR_3732No1)
   cholesterol-ester-lin [endoplasmic reticulum] + H2O [endoplasmic reticulum] + 6.7022e-07 prot_P38571 [extracellular] => cholesterol [endoplasmic reticulum] + H+ [endoplasmic reticulum] + linoleate [endoplasmic reticulum]
   Genes: LIPA

108. (No1) (HMR_3674No1)
   cholesterol [endoplasmic reticulum] + gamma-linolenoyl-CoA [endoplasmic reticulum] + 2.69e-08 prot_P35610 [extracellular] => cholesterol-ester-gamma-lin [endoplasmic reticulum] + CoA [endoplasmic reticulum]
   Genes: SOAT1

109. (No1) (HMR_3733No1)
   cholesterol-ester-gamma-lin [endoplasmic reticulum] + H2O [endoplasmic reticulum] + 6.7022e-07 prot_P38571 [extracellular] => cholesterol [endoplasmic reticulum] + gamma-linolenate [endoplasmic reticulum] + H+ [endoplasmic reticulum]
   Genes: LIPA

110. (No1) (HMR_3675No1)
   cholesterol [endoplasmic reticulum] + dihomo-gamma-linolenoyl-CoA [endoplasmic reticulum] + 2.69e-08 prot_P35610 [extracellular] => cholesterol-ester-dihomo-gamma [endoplasmic reticulum] + CoA [endoplasmic reticulum]
   Genes: SOAT1

111. (No1) (HMR_3734No1)
   cholesterol-ester-dihomo-gamma [endoplasmic reticulum] + H2O [endoplasmic reticulum] + 6.7022e-07 prot_P38571 [extracellular] => cholesterol [endoplasmic reticulum] + dihomo-gamma-linolenate [endoplasmic reticulum] + H+ [endoplasmic reticulum]
   Genes: LIPA

112. (No1) (HMR_3676No1)
   arachidonyl-CoA [endoplasmic reticulum] + cholesterol [endoplasmic reticulum] + 2.69e-08 prot_P35610 [extracellular] => cholesterol-ester-arach [endoplasmic reticulum] + CoA [endoplasmic reticulum]
   Genes: SOAT1

113. (No1) (HMR_3735No1)
   cholesterol-ester-arach [endoplasmic reticulum] + H2O [endoplasmic reticulum] + 6.7022e-07 prot_P38571 [extracellular] => arachidonate [endoplasmic reticulum] + cholesterol [endoplasmic reticulum] + H+ [endoplasmic reticulum]
   Genes: LIPA

114. (No1) (HMR_3677No1)
   (7Z,10Z,13Z,16Z)-docosatetraenoyl-CoA [endoplasmic reticulum] + cholesterol [endoplasmic reticulum] + 2.69e-08 prot_P35610 [extracellular] => cholesterol-ester-7,10,13,16-docosa [endoplasmic reticulum] + CoA [endoplasmic reticulum]
   Genes: SOAT1

115. (No1) (HMR_3736No1)
   cholesterol-ester-7,10,13,16-docosa [endoplasmic reticulum] + H2O [endoplasmic reticulum] + 6.7022e-07 prot_P38571 [extracellular] => adrenic acid [endoplasmic reticulum] + cholesterol [endoplasmic reticulum] + H+ [endoplasmic reticulum]
   Genes: LIPA

116. (No1) (HMR_3678No1)
   (9Z,12Z,15Z,18Z)-tetracosatetraenoyl-CoA [endoplasmic reticulum] + cholesterol [endoplasmic reticulum] + 2.69e-08 prot_P35610 [extracellular] => cholesterol-ester-9,12,15,18-tetraco [endoplasmic reticulum] + CoA [endoplasmic reticulum]
   Genes: SOAT1

117. (No1) (HMR_3737No1)
   cholesterol-ester-9,12,15,18-tetraco [endoplasmic reticulum] + H2O [endoplasmic reticulum] + 6.7022e-07 prot_P38571 [extracellular] => (9Z,12Z,15Z,18Z)-TTA [endoplasmic reticulum] + cholesterol [endoplasmic reticulum] + H+ [endoplasmic reticulum]
   Genes: LIPA

118. (No1) (HMR_3679No1)
   (6Z,9Z,12Z,15Z,18Z)-tetracosapentaenoyl-CoA [endoplasmic reticulum] + cholesterol [endoplasmic reticulum] + 2.69e-08 prot_P35610 [extracellular] => cholesterol-ester-6,9,12,15,18-tetraco [endoplasmic reticulum] + CoA [endoplasmic reticulum]
   Genes: SOAT1

119. (No1) (HMR_3738No1)
   cholesterol-ester-6,9,12,15,18-tetraco [endoplasmic reticulum] + H2O [endoplasmic reticulum] + 6.7022e-07 prot_P38571 [extracellular] => (6Z,9Z,12Z,15Z,18Z)-TPA [endoplasmic reticulum] + cholesterol [endoplasmic reticulum] + H+ [endoplasmic reticulum]
   Genes: LIPA

120. (No1) (HMR_3680No1)
   (4Z,7Z,10Z,13Z,16Z)-docosapentaenoyl-CoA [endoplasmic reticulum] + cholesterol [endoplasmic reticulum] + 2.69e-08 prot_P35610 [extracellular] => cholesterol-ester-4,7,10,13,16-docosa [endoplasmic reticulum] + CoA [endoplasmic reticulum]
   Genes: SOAT1

121. (No1) (HMR_3739No1)
   cholesterol-ester-4,7,10,13,16-docosa [endoplasmic reticulum] + H2O [endoplasmic reticulum] + 6.7022e-07 prot_P38571 [extracellular] => (4Z,7Z,10Z,13Z,16Z)-DPA [endoplasmic reticulum] + cholesterol [endoplasmic reticulum] + H+ [endoplasmic reticulum]
   Genes: LIPA

122. (No1) (HMR_3681No1)
   (11Z,14Z)-eicosadienoyl-CoA [endoplasmic reticulum] + cholesterol [endoplasmic reticulum] + 2.69e-08 prot_P35610 [extracellular] => cholesterol-ester-11,14-eicosa [endoplasmic reticulum] + CoA [endoplasmic reticulum]
   Genes: SOAT1

123. (No1) (HMR_3740No1)
   cholesterol-ester-11,14-eicosa [endoplasmic reticulum] + H2O [endoplasmic reticulum] + 6.7022e-07 prot_P38571 [extracellular] => (11Z,14Z)-eicosadienoic acid [endoplasmic reticulum] + cholesterol [endoplasmic reticulum] + H+ [endoplasmic reticulum]
   Genes: LIPA

124. (No1) (HMR_3682No1)
   (13Z,16Z)-docosadienoyl-CoA [endoplasmic reticulum] + cholesterol [endoplasmic reticulum] + 2.69e-08 prot_P35610 [extracellular] => cholesterol-ester-13,16-docosa [endoplasmic reticulum] + CoA [endoplasmic reticulum]
   Genes: SOAT1

125. (No1) (HMR_3741No1)
   cholesterol-ester-13,16-docosa [endoplasmic reticulum] + H2O [endoplasmic reticulum] + 6.7022e-07 prot_P38571 [extracellular] => (13Z,16Z)-docosadienoic acid [endoplasmic reticulum] + cholesterol [endoplasmic reticulum] + H+ [endoplasmic reticulum]
   Genes: LIPA

126. (No1) (HMR_3683No1)
   10,13,16-docosatrienoyl-CoA [endoplasmic reticulum] + cholesterol [endoplasmic reticulum] + 2.69e-08 prot_P35610 [extracellular] => cholesterol-ester-10,13,16-docosa [endoplasmic reticulum] + CoA [endoplasmic reticulum]
   Genes: SOAT1